1382924.3 (emmamglass/PATHGENN): Ether lipid metabolism
Organism: Helicobacter pylori oki422
3 reactions and 2 genes.
The model file names no subsystems; reactions are grouped by the subsystem or pathway that their identifiers have in BiGG, VMH, KEGG or MetaCyc, so a group may be only a fragment of its pathway.
The model names genes by KEGG entries, such as hpyb:HPOKI102_04520. These are probably homologs, not this organism's own genes.

- 1-Radyl-2-acyl-sn-glycero-3-phosphocholine + H2O <=> Carboxylic acid + 1-Alkyl-sn-glycero-3-phosphocholine + H+ in the cytosol. Plasmanylcholine 2-acylhydrolase (EC 3.1.1.4), encoded by hpyb:HPOKI102_04520.
- Plasmenylethanolamine + H2O <=> 1-Alkenylglycerophosphoethanolamine + Carboxylic acid + H+ in the cytosol. Plasmenylethanolamine 2-acylhydrolase (EC 3.1.1.4), encoded by hpyb:HPOKI102_04520.
- H2O + Plasmenylethanolamine <=> Aminoethanol + 2-Acyl-1-(1-alkenyl)-sn-glycero-3-phosphate + H+ in the cytosol. R07385 (EC 3.1.4.4), encoded by hmr:Hipma_0927.